Metabolic pathways - Microbacterium betulae (part 5 of 6)
KEGG pathway mbet01100
Organism: Microbacterium betulae (Prokaryotes > Bacteria > Actinomycetota > Microbacterium)
Genes are placed on KEGG's reference pathway by orthology. The organism may not use every step.

[Further reactions]
  D-Fructose 6-phosphate <=> D-Fructose 1,6-bisphosphate. Diphosphate + D-Fructose 6-phosphate <=> Orthophosphate + D-Fructose 1,6-bisphosphate (R00764, EC 2.7.1.90). Catalysed by ATP-dependent phosphofructokinase / diphosphate-dependent phosphofructokinase: N8K70_11785.
  GTP <=> Guanosine 3'-diphosphate 5'-triphosphate. ATP + GTP <=> AMP + Guanosine 3'-diphosphate 5'-triphosphate (R00429, EC 2.7.6.5). Catalysed by GTP diphosphokinase / guanosine-3',5'-bis(diphosphate) 3'-diphosphatase: N8K70_09040; GTP pyrophosphokinase: N8K70_13830.
  Guanosine 3'-diphosphate 5'-triphosphate <=> Guanosine 3',5'-bis(diphosphate). Guanosine 3'-diphosphate 5'-triphosphate + H2O <=> Guanosine 3',5'-bis(diphosphate) + Orthophosphate (R03409, EC 3.6.1.11, 3.6.1.40). Catalysed by exopolyphosphatase / guanosine-5'-triphosphate,3'-diphosphate pyrophosphatase: N8K70_12730.
  Guanosine 3',5'-bis(diphosphate) <=> GDP. Guanosine 3',5'-bis(diphosphate) + H2O <=> GDP + Diphosphate (R00336, EC 3.1.7.2). Catalysed by GTP diphosphokinase / guanosine-3',5'-bis(diphosphate) 3'-diphosphatase: N8K70_09040.
  GDP <=> GTP. GTP + Pyruvate <=> GDP + Phosphoenolpyruvate (R00430, EC 2.7.1.40). Catalysed by pyruvate kinase: pyk, N8K70_10325.
  Guanine <=> GMP. GMP + Diphosphate <=> Guanine + 5-Phospho-alpha-D-ribose 1-diphosphate (R01229, EC 2.4.2.8). Catalysed by hypoxanthine phosphoribosyltransferase: hpt (N8K70_14615).
  Xanthine <=> Xanthosine 5'-phosphate. Xanthosine 5'-phosphate + Diphosphate <=> Xanthine + 5-Phospho-alpha-D-ribose 1-diphosphate (R02142, EC 2.4.2.8). Catalysed by hypoxanthine phosphoribosyltransferase: hpt.
  Xanthosine 5'-phosphate <=> Xanthosine. Xanthosine 5'-phosphate + H2O <=> Xanthosine + Orthophosphate (R02719, EC 3.1.3.5). Catalysed by 5'-nucleotidase: N8K70_02065; 5'-nucleotidase: N8K70_16715.
  Xanthosine <=> Xanthine. Xanthosine + Orthophosphate <=> Xanthine + alpha-D-Ribose 1-phosphate (R02297, EC 2.4.2.1). Catalysed by purine-nucleoside phosphorylase: N8K70_05600.
  dGTP <=> dGMP. dGTP + H2O <=> dGMP + Diphosphate (R01855, EC 3.6.1.-). Catalysed by XTP/dITP diphosphohydrolase: rdgB (N8K70_09925).
  dGTP <=> Deoxyguanosine. dGTP + H2O <=> Deoxyguanosine + Triphosphate (R01856, EC 3.1.5.1). Catalysed by dGTPase: dgt (N8K70_08250), N8K70_08505.
  Deoxyguanosine <=> dGMP. dGMP + H2O <=> Deoxyguanosine + Orthophosphate (R01968, EC 3.1.3.5). Catalysed by 5'-nucleotidase: N8K70_02065; 5'-nucleotidase: N8K70_16715.
  Deoxyguanosine <=> Guanine. Deoxyguanosine + Orthophosphate <=> Guanine + 2-Deoxy-D-ribose 1-phosphate (R01969, EC 2.4.2.1). Catalysed by purine-nucleoside phosphorylase: N8K70_05600.
  GTP <=> dGTP. GTP + Formate <=> dGTP + CO2 + H2O (R11633, EC 1.1.98.6). Catalysed by ribonucleoside-triphosphate reductase (formate): nrdD (N8K70_14060).
  Dihydrofolate <=> Folate. Dihydrofolate + NAD+ <=> Folate + NADH + H+ (R02235, EC 1.5.1.3). Catalysed by dihydrofolate reductase: N8K70_11645.
  Folate <=> Tetrahydrofolate. Tetrahydrofolate + 2 NAD+ <=> Folate + 2 NADH + 2 H+ (R00937, EC 1.5.1.3). Catalysed by dihydrofolate reductase: N8K70_11645.
  Tetrahydrofolate <=> 10-Formyltetrahydrofolate. 10-Formyltetrahydrofolate + H2O <=> Formate + Tetrahydrofolate (R00944, EC 3.5.1.10). Catalysed by formyltetrahydrofolate deformylase: purU (N8K70_16505).
  Folinic acid <=> 5,10-Methenyltetrahydrofolate. ATP + Folinic acid + H+ <=> ADP + Orthophosphate + 5,10-Methenyltetrahydrofolate (R02301, EC 6.3.3.2). Catalysed by 5-formyltetrahydrofolate cyclo-ligase: N8K70_04245.
  Tetrahydrofolate <=> 10-Formyltetrahydrofolate. L-Methionyl-tRNA + 10-Formyltetrahydrofolate <=> Tetrahydrofolate + N-Formylmethionyl-tRNA (R03940, EC 2.1.2.9). Catalysed by methionyl-tRNA formyltransferase: fmt (N8K70_08885).
  Tetrahydrofolate <=> 5,10-Methenyltetrahydrofolate. 5'-Phosphoribosylglycinamide + 5,10-Methenyltetrahydrofolate + H2O <=> 5'-Phosphoribosyl-N-formylglycinamide + Tetrahydrofolate (R04326, EC 2.1.2.2). Catalysed by phosphoribosylglycinamide formyltransferase 1: purN.
  Folate <=> Tetrahydrofolate. Tetrahydrofolate + 2 NADP+ <=> Folate + 2 NADPH + 2 H+ (R00940, EC 1.5.1.3). Catalysed by dihydrofolate reductase: N8K70_11645.
  Dihydrofolate <=> Folate. Dihydrofolate + NADP+ <=> Folate + NADPH + H+ (R02236, EC 1.5.1.3). Catalysed by dihydrofolate reductase: N8K70_11645.
  L-Methionine <=> Methanethiol. O-Acetyl-L-homoserine + Methanethiol <=> L-Methionine + Acetate (R00651, EC 2.5.1.49). Catalysed by O-acetylhomoserine (thiol)-lyase: N8K70_00405, N8K70_01015, N8K70_02120, N8K70_06185, N8K70_10290, N8K70_12335.
  Thiosulfate <=> Sulfite. Thiosulfate + Cyanide ion <=> Sulfite + Thiocyanate (R01931, EC 2.8.1.1). Catalysed by thiosulfate/3-mercaptopyruvate sulfurtransferase: N8K70_00595, N8K70_01975, N8K70_01990, N8K70_04790, N8K70_07660.
  Adenylyl sulfate <=> P1,P4-Bis(5'-adenosyl)tetraphosphate. Adenylyl sulfate + ATP <=> Sulfate + P1,P4-Bis(5'-adenosyl)tetraphosphate (R01618, EC 2.7.7.53). Catalysed by ATP adenylyltransferase: N8K70_07720.
  Adenosine <=> Adenine. Adenosine + Orthophosphate <=> Adenine + alpha-D-Ribose 1-phosphate (R01561, EC 2.4.2.1). Catalysed by purine-nucleoside phosphorylase: N8K70_05600.
  AMP <=> Adenine. AMP + Diphosphate <=> Adenine + 5-Phospho-alpha-D-ribose 1-diphosphate (R00190, EC 2.4.2.7). Catalysed by adenine phosphoribosyltransferase: N8K70_15450.
  P1,P4-Bis(5'-adenosyl)tetraphosphate <=> ADP. ADP + ATP <=> Orthophosphate + P1,P4-Bis(5'-adenosyl)tetraphosphate (R00126, EC 2.7.7.53). Catalysed by ATP adenylyltransferase: N8K70_07720.
  3',5'-Cyclic AMP <=> AMP. 3',5'-Cyclic AMP + H2O <=> AMP (R00191, EC 3.1.4.53). Catalysed by 3',5'-cyclic-AMP phosphodiesterase: N8K70_05950, N8K70_11780.
  dATP <=> dADP. dATP + Pyruvate <=> dADP + Phosphoenolpyruvate (R01138, EC 2.7.1.40). Catalysed by pyruvate kinase: pyk, N8K70_10325.
  dADP <=> dAMP. ATP + dAMP <=> ADP + dADP (R01547, EC 2.7.4.3). Catalysed by adenylate kinase: N8K70_12970.
  dAMP <=> Deoxyadenosine. dAMP + H2O <=> Deoxyadenosine + Orthophosphate (R02088, EC 3.1.3.5). Catalysed by 5'-nucleotidase: N8K70_02065; 5'-nucleotidase: N8K70_16715.
  Deoxyadenosine <=> Deoxyinosine. Deoxyadenosine + H2O <=> Deoxyinosine + Ammonia (R02556, EC 3.5.4.4). Catalysed by adenosine deaminase: add, N8K70_05520.
  Deoxyadenosine <=> Adenine. Deoxyadenosine + Orthophosphate <=> Adenine + 2-Deoxy-D-ribose 1-phosphate (R02557, EC 2.4.2.1). Catalysed by purine-nucleoside phosphorylase: N8K70_05600.
  ATP <=> dATP. ATP + Formate <=> dATP + CO2 + H2O (R11634, EC 1.1.98.6). Catalysed by ribonucleoside-triphosphate reductase (formate): nrdD.
  Dimethyl sulfone <=> Methanesulfonic acid. Dimethyl sulfone + 2 Reduced FMN + 2 Oxygen <=> Methanesulfonic acid + Formaldehyde + 2 FMN + 2 H2O (R10203, EC 1.14.14.35). Catalysed by dimethylsulfone monooxygenase: N8K70_02125, N8K70_07680, sfnG (N8K70_12410).
  Methanesulfonic acid <=> Sulfite. Methanesulfonic acid + Reduced FMN + Oxygen <=> FMN + Sulfite + H2O + Formaldehyde (R10206, EC 1.14.14.34, 1.14.14.5). Catalysed by FMN reductase: N8K70_05195, N8K70_11725, N8K70_13885.
  1-(5'-Phosphoribosyl)-5-amino-4-imidazolecarboxamide <=> 5-Amino-4-imidazolecarboxyamide. 1-(5'-Phosphoribosyl)-5-amino-4-imidazolecarboxamide + Diphosphate <=> 5-Amino-4-imidazolecarboxyamide + 5-Phospho-alpha-D-ribose 1-diphosphate (R04378, EC 2.4.2.7). Catalysed by adenine phosphoribosyltransferase: N8K70_15450.
  Hypoxanthine <=> Adenine. Adenine + H2O <=> Hypoxanthine + Ammonia (R01244, EC 3.5.4.2). Catalysed by adenine deaminase: add (N8K70_15360).
  Hypoxanthine <=> Deoxyinosine. Deoxyinosine + Orthophosphate <=> Hypoxanthine + 2-Deoxy-D-ribose 1-phosphate (R02748, EC 2.4.2.1). Catalysed by purine-nucleoside phosphorylase: N8K70_05600.
  IMP <=> Hypoxanthine. IMP + Diphosphate <=> Hypoxanthine + 5-Phospho-alpha-D-ribose 1-diphosphate (R01132, EC 2.4.2.8). Catalysed by hypoxanthine phosphoribosyltransferase: hpt.
  IMP <=> GMP. IMP + Ammonia + NADP+ <=> GMP + NADPH + H+ (R01134, EC 1.7.1.7). Catalysed by GMP reductase: N8K70_12395.
  Dimethylallyl diphosphate <=> tRNA containing 6-isopentenyladenosine. Dimethylallyl diphosphate + tRNA adenine <=> Diphosphate + tRNA containing 6-isopentenyladenosine (R01122, EC 2.5.1.75). Catalysed by tRNA dimethylallyltransferase: miaA (N8K70_11590).
  3-Methyl-2-oxobutanoic acid <=> L-Valine. L-Valine + Pyruvate <=> 3-Methyl-2-oxobutanoic acid + L-Alanine (R01215, EC 2.6.1.66). Catalysed by alanine-synthesizing transaminase: N8K70_05970.
  3-Methyl-2-oxobutanoic acid <=> [Dihydrolipoyllysine-residue (2-methylpropanoyl)transferase] S-(2-methylpropanoyl)dihydrolipoyllysine. 3-Methyl-2-oxobutanoic acid + Enzyme N6-(lipoyl)lysine <=> [Dihydrolipoyllysine-residue (2-methylpropanoyl)transferase] S-(2-methylpropanoyl)dihydrolipoyllysine + CO2 (R01701, EC 1.2.4.4). Catalysed by 2-oxoisovalerate dehydrogenase E1 component subunit alpha: N8K70_16405; 2-oxoisovalerate dehydrogenase E1 component subunit beta: N8K70_16400.
  2-Oxobutanoate <=> Propanoyl-CoA. 2-Oxobutanoate + CoA <=> Propanoyl-CoA + Formate (R06987, EC 2.3.1.54). Catalysed by formate C-acetyltransferase: pflB.
  2-Oxobutanoate <=> 2-(alpha-Hydroxypropyl)thiamine diphosphate. 2-Oxobutanoate + Thiamin diphosphate <=> 2-(alpha-Hydroxypropyl)thiamine diphosphate + CO2 (R10996, EC 1.2.4.4). Catalysed by 2-oxoisovalerate dehydrogenase E1 component subunit alpha: N8K70_16405; 2-oxoisovalerate dehydrogenase E1 component subunit beta: N8K70_16400.
  2-(alpha-Hydroxypropyl)thiamine diphosphate <=> Enzyme N6-(S-propyldihydrolipoyl)lysine. 2-(alpha-Hydroxypropyl)thiamine diphosphate + Enzyme N6-(lipoyl)lysine <=> Enzyme N6-(S-propyldihydrolipoyl)lysine + Thiamin diphosphate (R10997, EC 1.2.4.4). Catalysed by 2-oxoisovalerate dehydrogenase E1 component subunit alpha: N8K70_16405; 2-oxoisovalerate dehydrogenase E1 component subunit beta: N8K70_16400.
  (S)-3-Methyl-2-oxopentanoic acid <=> [Dihydrolipoyllysine-residue (2-methylpropanoyl)transferase] S-(2-methylbutanoyl)dihydrolipoyllysine. (S)-3-Methyl-2-oxopentanoic acid + Enzyme N6-(lipoyl)lysine <=> [Dihydrolipoyllysine-residue (2-methylpropanoyl)transferase] S-(2-methylbutanoyl)dihydrolipoyllysine + CO2 (R04225, EC 1.2.4.4). Catalysed by 2-oxoisovalerate dehydrogenase E1 component subunit alpha: N8K70_16405; 2-oxoisovalerate dehydrogenase E1 component subunit beta: N8K70_16400.
  (S)-2-Methylbutanoyl-CoA <=> [Dihydrolipoyllysine-residue (2-methylpropanoyl)transferase] S-(2-methylbutanoyl)dihydrolipoyllysine. (S)-2-Methylbutanoyl-CoA + Enzyme N6-(dihydrolipoyl)lysine <=> CoA + [Dihydrolipoyllysine-residue (2-methylpropanoyl)transferase] S-(2-methylbutanoyl)dihydrolipoyllysine (R03174, EC 2.3.1.168). Catalysed by 2-oxoisovalerate dehydrogenase E2 component (dihydrolipoyl transacylase): N8K70_16395.
  alpha-D-Glucose <=> D-Fructose (R00878, EC 5.3.1.5). Catalysed by xylose isomerase: xylA (N8K70_06050).
  D-Fructose <=> D-Fructose 6-phosphate. ATP + D-Fructose <=> ADP + D-Fructose 6-phosphate (R00760, EC 2.7.1.4). Catalysed by fructokinase: N8K70_10335.
  D-Fructose 1-phosphate <=> Glycerone phosphate. D-Fructose 1-phosphate <=> Glycerone phosphate + D-Glyceraldehyde (R02568, EC 4.1.2.13). Catalysed by fructose-bisphosphate aldolase, class II: N8K70_00350, fbaA, N8K70_11815; fructose-bisphosphate aldolase, class I: N8K70_16575.
  D-Fructose 1-phosphate <=> D-Fructose 1,6-bisphosphate. ATP + D-Fructose 1-phosphate <=> ADP + D-Fructose 1,6-bisphosphate (R13203, EC 2.7.1.56). Catalysed by 1-phosphofructokinase: N8K70_02690.
  D-Fructose <=> D-Fructose 1-phosphate. Protein N(pi)-phospho-L-histidine + D-Fructose <=> Protein histidine + D-Fructose 1-phosphate (R03232, EC 2.7.1.202). Catalysed by fructose PTS system EIIBC or EIIC component: N8K70_02695.
  alpha-D-Glucose <=> beta-D-Glucose (R01602, EC 5.1.3.3). Catalysed by aldose 1-epimerase: N8K70_13890.
  beta-D-Glucose <=> beta-D-Glucose 6-phosphate. ATP + beta-D-Glucose <=> ADP + beta-D-Glucose 6-phosphate (R01600, EC 2.7.1.2). Catalysed by glucokinase: N8K70_00365, N8K70_04840, N8K70_16755.
  beta-D-Glucose <=> beta-D-Glucose 6-phosphate. Polyphosphate + beta-D-Glucose <=> Polyphosphate + beta-D-Glucose 6-phosphate (R02187, EC 2.7.1.63). Catalysed by polyphosphate glucokinase: N8K70_08660.
  CTP <=> CMP. CTP + H2O <=> CMP + Diphosphate (R00515, EC 3.6.1.-). Catalysed by nucleoside triphosphate pyrophosphatase: N8K70_05615.
  CMP <=> Cytidine. CMP + H2O <=> Cytidine + Orthophosphate (R00511, EC 3.1.3.5). Catalysed by 5'-nucleotidase: N8K70_02065; 5'-nucleotidase: N8K70_16715.
  Cytidine <=> Uridine. Cytidine + H2O <=> Uridine + Ammonia (R01878, EC 3.5.4.5). Catalysed by cytidine deaminase: N8K70_05510.
  Uracil <=> Cytosine. Cytosine + H2O <=> Uracil + Ammonia (R00974, EC 3.5.4.1). Catalysed by cytosine/creatinine deaminase: N8K70_04275.
  CDP <=> CMP. ATP + CMP <=> ADP + CDP (R00512, EC 2.7.4.25). Catalysed by CMP/dCMP kinase: cmk (N8K70_11255).
  dCTP <=> dUTP. dCTP + H2O <=> dUTP + Ammonia (R02325, EC 3.5.4.13). Catalysed by dCTP deaminase: dcd (N8K70_15765).
  dUDP <=> dUMP. ATP + dUMP <=> ADP + dUDP (R02098, EC 2.7.4.9). Catalysed by dTMP kinase: tmk.
  dUTP <=> UTP. UTP + Formate <=> dUTP + CO2 + H2O (R11635, EC 1.1.98.6). Catalysed by ribonucleoside-triphosphate reductase (formate): nrdD.
  CTP <=> dCTP. CTP + Formate <=> dCTP + CO2 + H2O (R11636, EC 1.1.98.6). Catalysed by ribonucleoside-triphosphate reductase (formate): nrdD.
  L-Serine <=> Dehydroalanine. L-Serine <=> Dehydroalanine + H2O (R00590, EC 4.3.1.17). Catalysed by L-serine dehydratase: N8K70_07065.
  L-Serine <=> L-Cysteine. L-Serine + Hydrogen sulfide <=> L-Cysteine + H2O (R00891, EC 4.2.1.22). Catalysed by cystathionine beta-synthase: N8K70_00410, N8K70_03475.
  L-Serine <=> 5,10-Methylenetetrahydromethanopterin. L-Serine + 5,6,7,8-Tetrahydromethanopterin <=> 5,10-Methylenetetrahydromethanopterin + Glycine + H2O (R09099, EC 2.1.2.1). Catalysed by glycine hydroxymethyltransferase: N8K70_03425.
  Chitobiose <=> N-Acetyl-D-glucosamine. Chitobiose + H2O <=> 2 N-Acetyl-D-glucosamine (R00022, EC 3.2.1.52). Catalysed by beta-N-acetylhexosaminidase: N8K70_08320.
  Uroporphyrinogen I <=> Coproporphyrinogen I. Uroporphyrinogen I <=> Coproporphyrinogen I + 4 CO2 (R04972, EC 4.1.1.37). Catalysed by uroporphyrinogen decarboxylase: hemE.
  Heme <=> Heme O. Heme + H2O + trans,trans-Farnesyl diphosphate <=> Heme O + Diphosphate (R07411, EC 2.5.1.141). Catalysed by heme o synthase: N8K70_10110.
  Heme O <=> Heme A. Heme O + H2O + 2 Acceptor <=> Heme A + 2 Reduced acceptor (R07412, EC 1.17.99.9). Catalysed by heme a synthase: N8K70_10090.
  Heme <=> Biliverdin. Heme + 6 Reduced ferredoxin + 3 Oxygen + 6 H+ <=> Biliverdin + Fe2+ + CO + 6 Oxidized ferredoxin + 3 H2O (R11579, EC 1.14.15.20). Catalysed by heme oxygenase (biliverdin-producing, ferredoxin): N8K70_15750.
  Hydroxyproline <=> L-1-Pyrroline-3-hydroxy-5-carboxylate. Hydroxyproline + NAD+ <=> L-1-Pyrroline-3-hydroxy-5-carboxylate + NADH + H+ (R03291, EC 1.5.1.2). Catalysed by pyrroline-5-carboxylate reductase: proC.
  Hydroxyproline <=> L-1-Pyrroline-3-hydroxy-5-carboxylate. Hydroxyproline + NADP+ <=> L-1-Pyrroline-3-hydroxy-5-carboxylate + NADPH + H+ (R03293, EC 1.5.1.2). Catalysed by pyrroline-5-carboxylate reductase: proC.
  alpha-D-Ribose 1-phosphate <=> D-Ribose 5-phosphate (R01057, EC 5.4.2.2). Catalysed by phosphoglucomutase: pgm.
  UMP <=> UTP. UTP + H2O <=> UMP + Diphosphate (R00662, EC 3.6.1.-). Catalysed by nucleoside triphosphate pyrophosphatase: N8K70_05615.
  UMP <=> Uridine. UMP + H2O <=> Uridine + Orthophosphate (R00963, EC 3.1.3.5). Catalysed by 5'-nucleotidase: N8K70_02065; 5'-nucleotidase: N8K70_16715.
  UMP <=> Uracil. UMP + Diphosphate <=> Uracil + 5-Phospho-alpha-D-ribose 1-diphosphate (R00966, EC 2.4.2.9). Catalysed by uracil phosphoribosyltransferase: upp (N8K70_02520); pyrimidine operon attenuation protein / uracil phosphoribosyltransferase: pyrR (N8K70_08940).
  Thiamin diphosphate <=> Thiamin monophosphate. Thiamin diphosphate + H2O <=> Thiamin monophosphate + Orthophosphate (R00615, EC 3.6.1.-). Catalysed by ribosome biogenesis GTPase / thiamine phosphate phosphatase: rsgA.
  Thiamin diphosphate <=> Thiamin triphosphate. Thiamin diphosphate + ADP <=> Thiamin triphosphate + AMP (R11319, EC 2.7.4.3). Catalysed by adenylate kinase: N8K70_12970.
  Inositol 1-phosphate <=> myo-Inositol. Inositol 1-phosphate + H2O <=> myo-Inositol + Orthophosphate (R01185, EC 3.1.3.25). Catalysed by myo-inositol-1(or 4)-monophosphatase: N8K70_02905.
  myo-Inositol <=> 2,4,6/3,5-Pentahydroxycyclohexanone. myo-Inositol + NAD+ <=> 2,4,6/3,5-Pentahydroxycyclohexanone + NADH + H+ (R01183, EC 1.1.1.18). Catalysed by myo-inositol 2-dehydrogenase / D-chiro-inositol 1-dehydrogenase: iolG (N8K70_14180).
  2,4,6/3,5-Pentahydroxycyclohexanone <=> 3D-3,5/4-Trihydroxycyclohexane-1,2-dione. 2,4,6/3,5-Pentahydroxycyclohexanone <=> 3D-3,5/4-Trihydroxycyclohexane-1,2-dione + H2O (R02782, EC 4.2.1.44). Catalysed by inosose dehydratase: N8K70_14185, N8K70_16335.
  3D-3,5/4-Trihydroxycyclohexane-1,2-dione <=> 5-Deoxy-D-glucuronate. 3D-3,5/4-Trihydroxycyclohexane-1,2-dione + H2O <=> 5-Deoxy-D-glucuronate (R08603, EC 3.7.1.22). Catalysed by 3D-(3,5/4)-trihydroxycyclohexane-1,2-dione acylhydrolase (decyclizing): iolD (N8K70_14190).
  5-Deoxy-D-glucuronate <=> 2-Deoxy-5-keto-D-gluconic acid (R08503, EC 5.3.1.30). Catalysed by 5-deoxy-glucuronate isomerase: iolB (N8K70_14195).
  Menaquinone <=> Menaquinol. Menaquinone + H+ + NADH <=> Menaquinol + NAD+ (R02964, EC 1.6.5.2). Catalysed by NAD(P)H dehydrogenase (quinone): N8K70_01600; NAD(P)H dehydrogenase (quinone): N8K70_03040, N8K70_05325.
  4-Hydroxybenzoate <=> 4-Hydroxybenzaldehyde. 4-Hydroxybenzaldehyde + NAD+ + H2O <=> 4-Hydroxybenzoate + NADH + H+ (R01293, EC 1.2.1.28). Catalysed by benzaldehyde dehydrogenase (NAD): N8K70_15990.
  2-Polyprenyl-6-methoxy-1,4-benzoquinone <=> 2-Polyprenyl-3-methyl-6-methoxy-1,4-benzoquinone. 2-Polyprenyl-6-methoxy-1,4-benzoquinone + S-Adenosyl-L-methionine <=> 2-Polyprenyl-3-methyl-6-methoxy-1,4-benzoquinone + S-Adenosyl-L-homocysteine (R08774). Catalysed by demethylmenaquinone methyltransferase / 2-methoxy-6-polyprenyl-1,4-benzoquinol methylase: N8K70_02785.
  Links Ubiquinol and Ubiquinone. 2 Ubiquinol + Oxygen + 4 H+ <=> 2 Ubiquinone + 2 H2O + 4 H+ (R11325, EC 7.1.1.7). Catalysed by cytochrome bd ubiquinol oxidase subunit I: N8K70_01280; cytochrome bd ubiquinol oxidase subunit II: cydB (N8K70_01275).
  meso-2,6-Diaminoheptanedioate <=> UDP-N-acetylmuramoyl-L-alanyl-gamma-D-glutamyl-meso-2,6-diaminopimelate. ATP + UDP-N-acetylmuramoyl-L-alanyl-D-glutamate + meso-2,6-Diaminoheptanedioate <=> ADP + Orthophosphate + UDP-N-acetylmuramoyl-L-alanyl-gamma-D-glutamyl-meso-2,6-diaminopimelate (R02788, EC 6.3.2.13). Catalysed by UDP-N-acetylmuramoyl-L-alanyl-D-glutamate--2,6-diaminopimelate ligase: N8K70_06855, N8K70_11950.
  UDP-N-acetylmuramoyl-L-alanyl-gamma-D-glutamyl-meso-2,6-diaminopimelate <=> UDP-N-acetylmuramoyl-L-alanyl-D-glutamyl-6-carboxy-L-lysyl-D-alanyl-D-alanine. ATP + UDP-N-acetylmuramoyl-L-alanyl-gamma-D-glutamyl-meso-2,6-diaminopimelate + D-Alanyl-D-alanine <=> ADP + Orthophosphate + UDP-N-acetylmuramoyl-L-alanyl-D-glutamyl-6-carboxy-L-lysyl-D-alanyl-D-alanine (R04617, EC 6.3.2.10). Catalysed by UDP-N-acetylmuramoyl-tripeptide--D-alanyl-D-alanine ligase: N8K70_10655.
  UDP-N-acetylmuramoyl-L-alanyl-D-glutamyl-6-carboxy-L-lysyl-D-alanyl-D-alanine <=> Undecaprenyl-diphospho-N-acetylmuramoyl-L-alanyl-D-glutamyl-meso-2,6-diaminopimeloyl-D-alanyl-D-alanine. UDP-N-acetylmuramoyl-L-alanyl-D-glutamyl-6-carboxy-L-lysyl-D-alanyl-D-alanine + di-trans,poly-cis-Undecaprenyl phosphate <=> UMP + Undecaprenyl-diphospho-N-acetylmuramoyl-L-alanyl-D-glutamyl-meso-2,6-diaminopimeloyl-D-alanyl-D-alanine (R05630, EC 2.7.8.13). Catalysed by phospho-N-acetylmuramoyl-pentapeptide-transferase: mraY (N8K70_10650).
  Undecaprenyl-diphospho-N-acetylmuramoyl-L-alanyl-D-glutamyl-meso-2,6-diaminopimeloyl-D-alanyl-D-alanine <=> Undecaprenyl-diphospho-N-acetylmuramoyl-(N-acetylglucosamine)-L-alanyl-D-glutamyl-meso-2,6-diaminopimeloyl-D-alanyl-D-alanine. Undecaprenyl-diphospho-N-acetylmuramoyl-L-alanyl-D-glutamyl-meso-2,6-diaminopimeloyl-D-alanyl-D-alanine + UDP-N-acetyl-alpha-D-glucosamine <=> Undecaprenyl-diphospho-N-acetylmuramoyl-(N-acetylglucosamine)-L-alanyl-D-glutamyl-meso-2,6-diaminopimeloyl-D-alanyl-D-alanine + UDP (R05032, EC 2.4.1.227). Catalysed by UDP-N-acetylglucosamine--N-acetylmuramyl-(pentapeptide) pyrophosphoryl-undecaprenol N-acetylglucosamine transferase: N8K70_10635.
  Sucrose <=> D-Glucose + D-Fructose. Sucrose + H2O <=> D-Fructose + D-Glucose (R00801, EC 3.2.1.20). Catalysed by alpha-glucosidase: N8K70_15495.
  UDP-glucose <=> alpha,alpha'-Trehalose 6-phosphate. UDP-glucose + alpha-D-Glucose 6-phosphate <=> UDP + alpha,alpha'-Trehalose 6-phosphate (R02737, EC 2.4.1.15). Catalysed by trehalose 6-phosphate synthase: otsA (N8K70_10365).
  alpha,alpha'-Trehalose 6-phosphate <=> alpha,alpha-Trehalose. alpha,alpha'-Trehalose 6-phosphate + H2O <=> alpha,alpha-Trehalose + Orthophosphate (R02778, EC 3.1.3.12). Catalysed by trehalose 6-phosphate phosphatase: otsB (N8K70_10360).
  Cellobiose <=> D-Glucose. Cellobiose + H2O <=> 2 D-Glucose (R00306, EC 3.2.1.21). Catalysed by beta-glucosidase: N8K70_01300, N8K70_02455, N8K70_02460, N8K70_06320; beta-glucosidase: N8K70_15200.
  Cellulose <=> Cellodextrin. Cellulose + H2O <=> Cellulose + Cellodextrin (R11307, EC 3.2.1.4). Catalysed by endoglucanase: N8K70_12885.
  Cellodextrin <=> Cellobiose. Cellodextrin + (n-2) H2O <=> (n-2) D-Glucose + Cellobiose (R02887, EC 3.2.1.21). Catalysed by beta-glucosidase: N8K70_01300, N8K70_02455, N8K70_02460, N8K70_06320; beta-glucosidase: N8K70_15200.
  Cellodextrin <=> Cellobiose (R11308, EC 3.2.1.4). Catalysed by endoglucanase: N8K70_12885.
  beta-D-Glucoside <=> D-Glucose. beta-D-Glucoside + H2O <=> D-Glucose + ROH (R03527, EC 3.2.1.21). Catalysed by beta-glucosidase: N8K70_01300, N8K70_02455, N8K70_02460, N8K70_06320; beta-glucosidase: N8K70_15200.
  D-Glucuronolactone <=> D-Glucarate. D-Glucuronolactone + NAD+ + 2 H2O <=> D-Glucarate + NADH + H+ (R02957, EC 1.2.1.3). Catalysed by aldehyde dehydrogenase (NAD+): N8K70_15945, N8K70_16540, N8K70_16620.
  D-Glucarate <=> 5-Dehydro-4-deoxy-D-glucarate. D-Glucarate <=> 5-Dehydro-4-deoxy-D-glucarate + H2O (R02752, EC 4.2.1.40). Catalysed by glucarate dehydratase: N8K70_12675.
  5-Dehydro-4-deoxy-D-glucarate <=> 2,5-Dioxopentanoate. 5-Dehydro-4-deoxy-D-glucarate <=> 2,5-Dioxopentanoate + H2O + CO2 (R02279, EC 4.2.1.41). Catalysed by 5-dehydro-4-deoxyglucarate dehydratase: N8K70_06125, kdgD (N8K70_12665).
  D-Glucarate <=> 2-Dehydro-3-deoxy-D-glucarate. D-Glucarate <=> 2-Dehydro-3-deoxy-D-glucarate + H2O (R08056, EC 4.2.1.40). Catalysed by glucarate dehydratase: N8K70_12675.
  L-Xylulose <=> L-Xylulose 1-phosphate. ATP + L-Xylulose <=> ADP + L-Xylulose 1-phosphate (R01902, EC 2.7.1.5). Catalysed by rhamnulokinase: N8K70_06210.
  L-Arabinose <=> L-Ribulose (R01761, EC 5.3.1.4). Catalysed by L-arabinose isomerase: araA (N8K70_00205).
  O-Succinyl-L-homoserine <=> 2-Oxobutanoate. O-Succinyl-L-homoserine + H2O <=> 2-Oxobutanoate + Succinate + Ammonia (R00999, EC 2.5.1.48). Catalysed by cystathionine gamma-synthase: N8K70_03480.
  O-Succinyl-L-homoserine <=> L-Homocysteine. O-Succinyl-L-homoserine + Hydrogen sulfide <=> L-Homocysteine + Succinate (R01288, EC 2.5.1.48). Catalysed by cystathionine gamma-synthase: N8K70_03480.
  Indole-3-acetaldehyde <=> Indole-3-acetate. Indole-3-acetaldehyde + NAD+ + H2O <=> Indole-3-acetate + NADH + H+ (R02678, EC 1.2.1.3). Catalysed by aldehyde dehydrogenase (NAD+): N8K70_15945, N8K70_16540, N8K70_16620.
  (Indol-3-yl)acetamide <=> Indole-3-acetate. (Indol-3-yl)acetamide + H2O <=> Indole-3-acetate + Ammonia (R03096, EC 3.5.1.4). Catalysed by amidase: N8K70_12070, N8K70_15395.
  Anthranilate <=> 3-Hydroxyanthranilate. Anthranilate + FADH2 + Oxygen <=> 3-Hydroxyanthranilate + FAD + H2O (R09517, EC 1.14.14.8). Catalysed by anthranilate 3-monooxygenase (FAD) / 4-hydroxyphenylacetate 3-monooxygenase: N8K70_15960.
  3-Hydroxyanthranilate <=> Cinnavalininate. 2 3-Hydroxyanthranilate + 4 Oxygen <=> Cinnavalininate + 2 Superoxide + 2 Hydrogen peroxide + 2 H+ (R02670, EC 1.11.1.21, 1.11.1.6). Catalysed by catalase: N8K70_00495; catalase-peroxidase: katG.
  Nicotinate D-ribonucleotide <=> Nicotinate. Nicotinate D-ribonucleotide + Diphosphate + ADP + Orthophosphate <=> Nicotinate + 5-Phospho-alpha-D-ribose 1-diphosphate + ATP + H2O + H+ (R01724, EC 6.3.4.21). Catalysed by nicotinate phosphoribosyltransferase: N8K70_09940.
  Nicotinate <=> Nicotinamide. Nicotinamide + H2O <=> Nicotinate + Ammonia (R01268, EC 3.5.1.19). Catalysed by nicotinamidase/pyrazinamidase: N8K70_05320.
  Nicotinate D-ribonucleotide <=> Deamino-NAD+. Deamino-NAD+ + H2O <=> AMP + Nicotinate D-ribonucleotide (R03004, EC 3.6.1.22). Catalysed by NAD+ diphosphatase: nudC (N8K70_07280).
  Nicotinate D-ribonucleotide <=> Nicotinate D-ribonucleoside. Nicotinate D-ribonucleotide + H2O <=> Nicotinate D-ribonucleoside + Orthophosphate (R03346, EC 3.1.3.5). Catalysed by 5'-nucleotidase: N8K70_02065; 5'-nucleotidase: N8K70_16715.
  Nicotinate D-ribonucleoside <=> Nicotinate. Nicotinate D-ribonucleoside + Orthophosphate <=> Nicotinate + alpha-D-Ribose 1-phosphate + H+ (R02295, EC 2.4.2.1). Catalysed by purine-nucleoside phosphorylase: N8K70_05600.
  NAD+ <=> NADP+. ATP + NAD+ <=> ADP + NADP+ (R00104, EC 2.7.1.23). Catalysed by NAD+ kinase: N8K70_11330.
  dGDP <=> dGTP. dGTP + Pyruvate <=> dGDP + Phosphoenolpyruvate (R01858, EC 2.7.1.40). Catalysed by pyruvate kinase: pyk, N8K70_10325.
  dGDP <=> dGMP. ATP + dGMP <=> ADP + dGDP (R02090, EC 2.7.4.8). Catalysed by guanylate kinase: gmk.
  dCDP <=> dCMP. ATP + dCMP <=> ADP + dCDP (R01665, EC 2.7.4.25). Catalysed by CMP/dCMP kinase: cmk.
  Links Enzyme N6-(lipoyl)lysine + 4-Methyl-2-oxopentanoate and [Dihydrolipoyllysine-residue (2-methylpropanoyl)transferase] S-(3-methylbutanoyl)dihydrolipoyllysine. 4-Methyl-2-oxopentanoate + Enzyme N6-(lipoyl)lysine <=> [Dihydrolipoyllysine-residue (2-methylpropanoyl)transferase] S-(3-methylbutanoyl)dihydrolipoyllysine + CO2 (R01702, EC 1.2.4.4). Catalysed by 2-oxoisovalerate dehydrogenase E1 component subunit alpha: N8K70_16405; 2-oxoisovalerate dehydrogenase E1 component subunit beta: N8K70_16400.
  L-Alanine <=> Pyruvate. L-Alanine + NAD+ + H2O <=> Pyruvate + Ammonia + NADH + H+ (R00396, EC 1.4.1.1). Catalysed by alanine dehydrogenase: ald (N8K70_00285).
  L-Alanine <=> D-Alanine (R00401, EC 5.1.1.1). Catalysed by alanine racemase: N8K70_07565, alr (N8K70_12630).
  Formate <=> CO2. Formate + NAD+ <=> H+ + CO2 + NADH (R00519, EC 1.17.1.9). Catalysed by formate dehydrogenase: N8K70_04980.
  4-Guanidinobutanamide <=> 4-Guanidinobutanoate. 4-Guanidinobutanamide + H2O <=> 4-Guanidinobutanoate + Ammonia (R03180, EC 3.5.1.4). Catalysed by amidase: N8K70_12070, N8K70_15395.
  Indole <=> L-Tryptophan. L-Serine + Indole <=> L-Tryptophan + H2O (R00674, EC 4.2.1.20). Catalysed by tryptophan synthase alpha chain: trpA; tryptophan synthase beta chain: trpB.
  Pyridoxal phosphate <=> Pyridoxamine phosphate. Pyridoxamine phosphate + H2O + Oxygen <=> Pyridoxal phosphate + Ammonia + Hydrogen peroxide (R00277, EC 1.4.3.5). Catalysed by pyridoxamine 5'-phosphate oxidase: N8K70_04305, N8K70_15055.
  Pyridoxamine phosphate <=> Pyridoxamine. ATP + Pyridoxamine <=> ADP + Pyridoxamine phosphate (R02493, EC 2.7.1.35). Catalysed by pyridoxine kinase: pdxY.
  D-Gluconic acid <=> 6-Phospho-D-gluconate. ATP + D-Gluconic acid <=> ADP + 6-Phospho-D-gluconate (R01737, EC 2.7.1.12). Catalysed by gluconokinase: N8K70_10865.
  O-Phospho-L-serine <=> L-Cysteine. O-Phospho-L-serine + Hydrogen sulfide <=> L-Cysteine + Orthophosphate (R07274, EC 2.5.1.47). Catalysed by cysteine synthase: cysK.
  Thymine <=> Thymidine. Thymidine + Orthophosphate <=> Thymine + 2-Deoxy-D-ribose 1-phosphate (R01570, EC 2.4.2.4). Catalysed by thymidine phosphorylase: N8K70_05515.
  Thymidine <=> dTMP. ATP + Thymidine <=> ADP + dTMP (R01567, EC 2.7.1.21). Catalysed by thymidine kinase: N8K70_05145.
  dTTP <=> dTMP. dTTP + H2O <=> dTMP + Diphosphate (R11323, EC 3.6.1.-). Catalysed by nucleoside triphosphate pyrophosphatase: N8K70_05615.
  Thymidine <=> dTMP. dTMP + H2O <=> Thymidine + Orthophosphate (R01569, EC 3.1.3.5). Catalysed by 5'-nucleotidase: N8K70_02065; 5'-nucleotidase: N8K70_16715.
  3-Oxopimeloyl-CoA <=> Glutaryl-CoA. 3-Oxopimeloyl-CoA + CoA <=> Glutaryl-CoA + Acetyl-CoA (R05586, EC 2.3.1.16). Catalysed by acetyl-CoA acyltransferase: N8K70_07635.
  Biotin <=> Biotinyl-5'-AMP. ATP + Biotin <=> Diphosphate + Biotinyl-5'-AMP (R01074, EC 6.3.4.15). Catalysed by BirA family transcriptional regulator, biotin operon repressor / biotin---[acetyl-CoA-carboxylase] ligase: N8K70_05660.
  Biotinyl-5'-AMP <=> Holo-[carboxylase]. Biotinyl-5'-AMP + Apo-[carboxylase] <=> AMP + Holo-[carboxylase] (R05145, EC 6.3.4.15). Catalysed by BirA family transcriptional regulator, biotin operon repressor / biotin---[acetyl-CoA-carboxylase] ligase: N8K70_05660.
  (S)-Allantoin <=> (R)(-)-Allantoin (R03925, EC 5.1.99.3). Catalysed by allantoin racemase: N8K70_15410.
  Allantoate <=> (S)-Ureidoglycine. Allantoate + H2O <=> (S)-Ureidoglycine + Ammonia + CO2 (R02423, EC 3.5.3.9). Catalysed by allantoate deiminase: N8K70_15385.
  Urea-1-carboxylate <=> CO2. Urea-1-carboxylate + H2O <=> 2 CO2 + 2 Ammonia (R00005, EC 3.5.1.54). Catalysed by allophanate hydrolase: atzF (N8K70_00750).
  HCO3- <=> CO2. HCO3- + H+ <=> CO2 + H2O (R10092, EC 4.2.1.1). Catalysed by carbonic anhydrase: N8K70_05030, N8K70_06865.
  (S)-Ureidoglycine <=> Glycine. (S)-Ureidoglycine + Glyoxylate <=> Glycine + Oxalureate (R10908, EC 2.6.1.112). Catalysed by (S)-ureidoglycine---glyoxylate transaminase: N8K70_15390.
  ADP-glucose <=> alpha-Maltose 1-phosphate. ADP-glucose + D-Glucose 1-phosphate <=> ADP + alpha-Maltose 1-phosphate (R11530, EC 2.4.1.342). Catalysed by alpha-maltose-1-phosphate synthase: glgA (N8K70_05050).
  alpha-Maltose 1-phosphate <=> Amylose. alpha-Maltose 1-phosphate + Amylose(n) <=> Orthophosphate + Amylose(n+2) (R09994, EC 2.4.99.16). Catalysed by starch synthase (maltosyl-transferring): N8K70_15510.
  Maltose <=> D-Glucose. Maltose + H2O <=> 2 D-Glucose (R00028, EC 3.2.1.20). Catalysed by alpha-glucosidase: N8K70_15495.
  S-Adenosyl-L-homocysteine <=> S-Inosyl-L-homocysteine. S-Adenosyl-L-homocysteine + H2O <=> S-Inosyl-L-homocysteine + Ammonia (R00193, EC 3.5.4.28). Catalysed by 5-methylthioadenosine/S-adenosylhomocysteine deaminase: N8K70_16585.
  Tetrahydrobiopterin <=> 7,8-Dihydrobiopterin. Tetrahydrobiopterin + NADP+ <=> 7,8-Dihydrobiopterin + NADPH + H+ (R11765, EC 1.5.1.3). Catalysed by dihydrofolate reductase: N8K70_11645.
  L-Ornithine <=> L-Proline. L-Ornithine <=> L-Proline + Ammonia (R00671, EC 4.3.1.12). Catalysed by ornithine cyclodeaminase: N8K70_14330.
  Naringenin 7-O-beta-D-glucoside <=> Naringin. Naringin + H2O <=> Naringenin 7-O-beta-D-glucoside + beta-L-Rhamnose (R13064, EC 3.2.1.40). Catalysed by alpha-L-rhamnosidase: N8K70_06465.
  Naringenin <=> Naringenin 7-O-beta-D-glucoside. Naringenin 7-O-beta-D-glucoside + H2O <=> Naringenin + beta-D-Glucose (R13081, EC 3.2.1.21). Catalysed by beta-glucosidase: N8K70_01300, N8K70_02455, N8K70_02460, N8K70_06320; beta-glucosidase: N8K70_15200.
  (S)-4-Hydroxymandelonitrile <=> Dhurrin. Dhurrin + H2O <=> (S)-4-Hydroxymandelonitrile + beta-D-Glucose (R10035, EC 3.2.1.21). Catalysed by beta-glucosidase: N8K70_01300, N8K70_02455, N8K70_02460, N8K70_06320; beta-glucosidase: N8K70_15200.
  N-Acylsphingosine <=> Glucosylceramide. Glucosylceramide + H2O <=> D-Glucose + N-Acylsphingosine (R01498, EC 3.2.1.45). Catalysed by glucosylceramidase: N8K70_09100.
  Reduced FMN <=> FMN. Reduced FMN + NADP+ <=> FMN + NADPH + H+ (R05706, EC 1.5.1.38). Catalysed by FMN reductase: N8K70_05195, N8K70_11725, N8K70_13885.
  Reduced FMN <=> Prenylated FMNH2. Dimethylallyl phosphate + Reduced FMN <=> Prenylated FMNH2 + Orthophosphate (R11225, EC 2.5.1.129). Catalysed by flavin prenyltransferase: N8K70_16515.
  2-Hydroxyhepta-2,4-dienedioate <=> 2,4-Dihydroxyhept-2-enedioate. 2-Hydroxyhepta-2,4-dienedioate + H2O <=> 2,4-Dihydroxyhept-2-enedioate (R06897, EC 4.2.1.-). Catalysed by 2-oxo-hept-3-ene-1,7-dioate hydratase: hpaH (N8K70_04395).
  2-Oxohept-3-enedioate <=> 2,4-Dihydroxyhept-2-enedioate. 2-Oxohept-3-enedioate + H2O <=> 2,4-Dihydroxyhept-2-enedioate (R04132, EC 4.2.1.-). Catalysed by 2-oxo-hept-3-ene-1,7-dioate hydratase: hpaH.
  Formaldehyde <=> Formate. Formaldehyde + NAD+ + H2O <=> Formate + NADH + H+ (R00604, EC 1.2.1.46). Catalysed by glutathione-independent formaldehyde dehydrogenase: fdhA (N8K70_04985).
